Porphyrin and chlorophyll metabolism in Rickettsia canadensis (strain McKiel)
Subsystem of Path2Models BMID000000141533, a genome-scale metabolic model of Rickettsia canadensis (strain McKiel). It holds 11 reactions and 11 genes.
The model assigns no subsystems; reactions are grouped by the KEGG pathway of their KEGG reaction, so a group may be only a fragment of its pathway. Arrows are two-way because the pipeline did not curate directions.

1. succinyl-CoA:glycine C-succinyltransferase (decarboxylating) (MNXR628_i), EC 2.3.1.37
   H(+) + glycine + succinyl-CoA(5-) <-> CoA + CO(2) + 5-aminolevulinate  (intracellular)
   Genes: A1E_05390

2. 5-aminolevulinate hydro-lyase (adding 5-aminolevulinate and cyclizing; porphobilinogen-forming) (MNXR4380_i), EC 4.2.1.24
   H(+) + 2 H2O + porphobilinogen(1-) <-> 2 5-aminolevulinate  (intracellular)
   Genes: A1E_02285

3. coproporphyrinogen-III:S-adenosyl-L-methionine oxidoreductase(decarboxylating) (MNXR1273_i), EC 1.3.99.22
   2 CO(2) + 2 5'-deoxyadenosine + protoporphyrinogen(2-) + 2 L-methionine zwitterion <-> 2 S-adenosyl-L-methionine + coproporphyrinogen III(4-)  (intracellular)
   Genes: A1E_00965 or A1E_05660

4. Coproporphyrinogen:oxygen oxidoreductase(decarboxylating) (MNXR1272_i), EC 1.3.3.3
   2 H(+) + dioxygen + coproporphyrinogen III(4-) <-> 2 CO(2) + 2 H2O + protoporphyrinogen(2-)  (intracellular)
   Genes: A1E_05660 or A1E_00965

5. Uroporphyrinogen-III carboxy-lyase (MNXR5288_i), EC 4.1.1.37
   4 H(+) + uroporphyrinogen III(8-) <-> 4 CO(2) + coproporphyrinogen III(4-)  (intracellular)
   Genes: A1E_05675

6. Uroporphyrinogen I carboxy-lyase (MNXR5289_i), EC 4.1.1.37
   4 H(+) + uroporphyrinogen I <-> 4 CO(2) + coproporphyrinogen I  (intracellular)
   Genes: A1E_05675

7. protoheme IX farnesyltransferase (MNXR55622_i), EC 2.5.1.-
   H2O + heme b + Farnesyl diphosphate <-> diphosphate(3-) + ferroheme o  (intracellular)
   Genes: A1E_03755

8. R07412 (MNXR2936_i)
   ferroheme o <-> heme a  (intracellular)
   Genes: A1E_01480

9. L-glutamate:tRNA(Glu) ligase (AMP-forming) (MNXR48752_i), EC 6.1.1.17, 6.1.1.24
   ATP + L-glutamate + tRNA(Glu) <-> diphosphate(3-) + AMP + L-glutamyl-tRNA(Glu)  (intracellular)
   Genes: A1E_01635 or A1E_03870

10. protoheme ferro-lyase (protoporphyrin-forming) (MNXR55401_i), EC 4.99.1.1
   2 H(+) + heme b <-> Fe(2+) + Protoporphyrin  (intracellular)
   Genes: A1E_05670

11. porphobilinogen:(4-[2-carboxyethyl]-3-[carboxymethyl]pyrrol-2-yl)methyltransferase (hydrolysing) (MNXR2980_i), EC 2.5.1.61, 4.2.1.24, 4.3.1.8
   H2O + 4 porphobilinogen(1-) <-> 4 NH4(+) + preuroporphyrinogen(8-)  (intracellular)
   Genes: A1E_02435

Genes: A1E_05390, A1E_00965, A1E_05660, A1E_03755, A1E_05670, A1E_05675, A1E_02435, A1E_02285, A1E_01635, A1E_03870, A1E_01480